One subsystem of Pichia pastoris genome-scale metabolic model (pkocabas80/iPichia2), a genome-scale metabolic model of Komagataella pastoris: 99 reactions and 61 genes.

1. nucleoside-diphosphate kinase (ATP:dIDP), EC 2.7.4.6
   ATP + DIDP; 2'-deoxyinosine-5'-diphosphate(3-) ⇌ ADP + DITP(4-)  (cytosol)
   Genes: PAS_chr2-2_0059

2. 5'-nucleotidase (XMP), EC 3.1.3.5
   H2O + xanthosine 5'-phosphate → phosphate + xanthosine  (cytosol)
   Genes: PAS_chr2-1_0685

3. purine-nucleoside phosphorylase (Xanthosine), EC 2.4.2.1
   phosphate + xanthosine ⇌ alpha-d-ribose 1-phosphate + xanthine  (cytosol)
   Genes: PAS_chr1-1_0132

4. purine-nucleoside phosphorylase (Adenosine), EC 2.4.2.1
   phosphate + adenosine ⇌ adenine + alpha-d-ribose 1-phosphate  (cytosol)
   Genes: PAS_chr1-1_0132

5. adenine phosphoribosyltransferase, EC 2.4.2.7
   adenine + 5-phospho-alpha-d-ribose 1-diphosphate → diphosphate + AMP  (cytosol)
   Genes: PAS_chr3_1138

6. purine-nucleoside phosphorylase (Deoxyadenosine), EC 2.4.2.1
   phosphate + deoxyadenosine ⇌ adenine + 2-deoxy-d-ribose 1-phosphate  (cytosol)
   Genes: PAS_chr1-1_0132

7. purine-nucleoside phosphorylase (Deoxyguanosine), EC 2.4.2.1
   phosphate + deoxyguanosine ⇌ guanine + 2-deoxy-d-ribose 1-phosphate  (cytosol)
   Genes: PAS_chr1-1_0132

8. purine-nucleoside phosphorylase (Deoxyinosine), EC 2.4.2.1
   phosphate + deoxyinosine ⇌ hypoxanthine + 2-deoxy-d-ribose 1-phosphate  (cytosol)
   Genes: PAS_chr1-1_0132

9. hypoxanthine dehydrogenase, EC 1.17.1.4
   H2O + nad+ + hypoxanthine → h+ + Nicotinamide adenine dinucleotide - reduced + xanthine  (cytosol)
   Genes: PAS_chr2-2_0112

10. xanthine dehydrogenase, EC 1.17.1.4
   H2O + nad+ + xanthine → h+ + Nicotinamide adenine dinucleotide - reduced + Urate  (cytosol)
   Genes: PAS_chr2-2_0112

11. Hypoxanthine:oxygen oxidoreductase, EC 1.17.3.2
   H2O + oxygen + hypoxanthine → Hydrogen peroxide + xanthine  (cytosol)
   Genes: PAS_chr2-2_0112

12. hypoxanthine phosphoribosyltransferase (Hypoxanthine), EC 2.4.2.8
   5-phospho-alpha-d-ribose 1-diphosphate + hypoxanthine → diphosphate + IMP  (cytosol)
   Genes: PAS_chr2-1_0681 or PAS_chr3_0887

13. 5'-nucleotidase (IMP), EC 3.1.3.5
   H2O + IMP → phosphate + inosine  (cytosol)
   Genes: PAS_chr2-1_0685

14. purine-nucleoside phosphorylase (Inosine), EC 2.4.2.1
   phosphate + inosine ⇌ alpha-d-ribose 1-phosphate + hypoxanthine  (cytosol)
   Genes: PAS_chr1-1_0132

15. purine-nucleoside phosphorylase (Guanosine), EC 2.4.2.1
   phosphate + guanosine ⇌ alpha-d-ribose 1-phosphate + guanine  (cytosol)
   Genes: PAS_chr1-1_0132

16. guanine deaminase, EC 3.5.4.3
   H2O + h+ + guanine → ammonium + xanthine  (cytosol)
   Genes: PAS_chr1-4_0524 or PAS_chr1-4_0520

17. guanine phosphoribosyltransferase, EC 2.4.2.8
   5-phospho-alpha-d-ribose 1-diphosphate + guanine → diphosphate + GMP  (cytosol)
   Genes: PAS_chr3_0887

18. 5'-nucleotidase (GMP), EC 3.1.3.5
   H2O + GMP → phosphate + guanosine  (cytosol)
   Genes: PAS_chr2-1_0685

19. guanylate kinase (GMP:ATP), EC 2.7.4.8
   ATP + GMP ⇌ ADP + GDP  (cytosol)
   Genes: PAS_chr2-2_0219

20. adenylosuccinate synthase, EC 6.3.4.4
   IMP + GTP + l-aspartate → 2 h+ + phosphate + GDP + n6-(1,2-dicarboxyethyl)-amp  (cytosol)
   Genes: PAS_chr4_0613

21. adenylsuccinate lyase, EC 4.3.2.2
   n6-(1,2-dicarboxyethyl)-amp ⇌ AMP + fumarate  (cytosol)
   Genes: PAS_chr2-2_0329

22. adenylosuccinate lyase, EC 4.3.2.2
   (s)-2-[5-amino-1-(5-phospho-d-ribosyl)imidazole-4-carboxamido]succinate ⇌ fumarate + 5-amino-1-(5-phospho-d-ribosyl)imidazole-4-carboxamide  (cytosol)
   Genes: PAS_chr2-2_0329

23. phosphoribosylaminoimidazolecarboxamide formyltransferase, EC 2.1.2.3
   10-formyltetrahydrofolate + 5-amino-1-(5-phospho-d-ribosyl)imidazole-4-carboxamide ⇌ tetrahydrofolate + 5-formamido-1-(5-phospho-d-ribosyl)imidazole-4-carboxamide  (cytosol)
   Genes: PAS_chr2-1_0660

24. IMP cyclohydrolase, EC 3.5.4.10
   H2O + IMP ⇌ 5-formamido-1-(5-phospho-d-ribosyl)imidazole-4-carboxamide  (cytosol)
   Genes: PAS_chr2-1_0660

25. 5'-nucleotidase (dCMP), EC 3.1.3.5
   H2O + DCMP → phosphate + deoxycytidine  (cytosol)
   Genes: PAS_chr2-1_0685

26. deoxycytidine deaminase, EC 3.5.4.5
   H2O + h+ + deoxycytidine → ammonium + deoxyuridine  (cytosol)
   Genes: PAS_chr3_0726

27. 5'-nucleotidase (AMP), EC 3.1.3.5
   H2O + AMP → phosphate + adenosine  (cytosol)
   Genes: PAS_chr2-1_0685

28. adenosine kinase, EC 2.7.1.20
   ATP + adenosine → h+ + ADP + AMP  (cytosol)
   Genes: PAS_chr2-2_0162

29. Cyclic phosphodiesterase
   H2O + 2',3'-cyclic amp → h+ + amp 2'-phosphate  (cytosol)
   Genes: PAS_chr1-4_0566 or PAS_FragB_0008

30. Exo-1,3-beta-glucan glucohydrase, EC 3.2.1.58
   H2O + 1,3-beta-d-glucan → d-glucose  (extracellular space)
   Genes: PAS_chr2-1_0454 or PAS_chr4_0692 or PAS_chr1-4_0426

31. adenylate kinase, EC 2.7.4.3
   ATP + AMP ⇌ 2 ADP  (cytosol)
   Genes: PAS_chr3_0257 or PAS_chr2-1_0493

32. adenylate kinase (GTP), EC 2.7.4.10, 2.7.4.4
   AMP + GTP ⇌ ADP + GDP  (mitochondria)
   Genes: PAS_chr2-1_0111

33. nucleoside-diphosphatase (GDP), Golgi, EC 3.6.1.6
   H2O + GDP → phosphate + h+ + GMP  (Golgi Apparatus)
   Genes: PAS_chr4_0021 or PAS_chr1-1_0063 or PAS_chr2-2_0017

34. nucleoside-diphosphate kinase (ATP:IDP), EC 2.7.4.6
   ATP + IDP ⇌ ADP + ITP  (cytosol)
   Genes: PAS_chr2-2_0059

35. ribonucleoside-diphosphate reductase, nuclear, EC 1.17.4.1
   ADP + reduced thioredoxin → H2O + DADP + oxidized thioredoxin  (nucleus)
   Genes: PAS_chr4_0284 or (PAS_chr4_0197 and PAS_chr1-1_0282 and PAS_chr2-1_0209)

36. ribonucleoside-diphosphate reductase (GDP), nuclear, EC 1.17.4.1
   reduced thioredoxin + GDP → H2O + oxidized thioredoxin + DGDP  (nucleus)
   Genes: PAS_chr4_0284 or (PAS_chr4_0197 and PAS_chr1-1_0282 and PAS_chr2-1_0209)

37. ribonucleoside-diphosphate reductase (CDP), nuclear, EC 1.17.4.1
   reduced thioredoxin + CDP → H2O + oxidized thioredoxin + DCDP  (nucleus)
   Genes: PAS_chr4_0284 or (PAS_chr4_0197 and PAS_chr1-1_0282 and PAS_chr2-1_0209)

38. ribonucleoside-diphosphate reductase (UDP), nuclear, EC 1.17.4.1
   UDP + reduced thioredoxin → H2O + oxidized thioredoxin + DUDP  (nucleus)
   Genes: PAS_chr4_0284 or (PAS_chr4_0197 and PAS_chr1-1_0282 and PAS_chr2-1_0209)

39. UMP kinase, nuclear, EC 2.7.4.14
   ATP + UMP ⇌ ADP + UDP  (nucleus)
   Genes: PAS_chr2-1_0543

40. ADPribose diphosphatase, EC 3.6.1.13
   H2O + adp-ribose → 2 h+ + AMP + alpha-d-ribose 5-phosphate  (cytosol)
   Genes: PAS_chr2-1_0760

41. 3',5'-bisphosphate nucleotidase (paps), EC 3.1.3.7
   H2O + 3'-phosphoadenylyl sulfate → phosphate + adenosine 5'-phosphosulfate  (cytosol)
   Genes: PAS_chr2-1_0547

42. guanylate cyclase, EC 4.6.1.1
   GTP → diphosphate + 3',5'-cyclic gmp  (cytosol)
   Genes: PAS_chr4_0356

43. 3',5'-cyclic-nucleotide phosphodiesterase, EC 3.1.4.17
   H2O + 3',5'-cyclic gmp → h+ + GMP  (cytosol)
   Genes: PAS_FragB_0008

44. 5-hydroxyisourate amidohydrolase, EC 3.5.2.17
   H2O + 5-hydroxyisourate → 5-hydroxy-2-oxo-4-ureido-2,5-dihydro-1h-imidazole-5-carboxylate  (cytosol)
   Genes: PAS_chr1-4_0329

45. 5'-nucleotidase (dAMP), EC 3.1.3.5
   H2O + DAMP → phosphate + deoxyadenosine  (cytosol)
   Genes: PAS_chr2-1_0685

46. 5'-nucleotidase (dGMP), EC 3.1.3.5
   H2O + DGMP → phosphate + deoxyguanosine  (cytosol)
   Genes: PAS_chr2-1_0685

47. nucleoside-triphosphatase (GTP), EC 3.6.5.3
   H2O + GTP → h+ + phosphate + GDP  (cytosol)
   Genes: PAS_chr1-4_0015

48. adenylate kinase, mitochondrial, EC 2.7.4.3
   ATP + AMP ⇌ 2 ADP  (mitochondria)
   Genes: PAS_chr3_0257

49. adenylate cyclase, EC 4.6.1.1
   ATP → diphosphate + CAMP  (cytosol)
   Genes: PAS_chr4_0356 and PAS_chr2-2_0067

50. 3',5'-cyclic-nucleotide phosphodiesterase, EC 3.1.4.17, 3.1.4.53
   H2O + CAMP → h+ + AMP  (cytosol)
   Genes: PAS_FragB_0008 or PAS_chr1-4_0566

51. Adenosine monophosphate deaminase, EC 3.5.4.6
   H2O + h+ + AMP → ammonium + IMP  (cytosol)
   Genes: PAS_c121_0009

52. aspartate carbamoyltransferase, EC 2.1.3.2
   l-aspartate + carbamoyl phosphate → h+ + phosphate + n-carbamoyl-l-aspartate  (cytosol)
   Genes: PAS_chr2-2_0142

53. dihydroorotase, EC 3.5.2.3
   H2O + (s)-dihydroorotate ⇌ h+ + n-carbamoyl-l-aspartate  (cytosol)
   Genes: PAS_chr2-1_0593

54. ATP adenylyltransferase, EC 2.7.7.53
   h+ + ATP + ADP → phosphate + p1,p4-bis(5'-adenosyl) tetraphosphate  (cytosol)
   Genes: PAS_chr1-1_0323

55. Cytosine deaminase, EC 3.5.4.1
   H2O + h+ + cytosine → ammonium + uracil  (cytosol)
   Genes: PAS_chr2-1_0047

56. uracil phosphoribosyltransferase, EC 2.4.2.9
   5-phospho-alpha-d-ribose 1-diphosphate + uracil → diphosphate + UMP  (cytosol)
   Genes: PAS_chr1-1_0262

57. 5'-nucleotidase (UMP), EC 3.1.3.5
   H2O + UMP → phosphate + uridine  (cytosol)
   Genes: PAS_chr1-3_0130 or PAS_chr2-1_0685

58. uridine kinase (ATP:Uridine), EC 2.7.1.48
   ATP + uridine → h+ + ADP + UMP  (cytosol)
   Genes: PAS_chr2-1_0770 or PAS_chr1-4_0460

59. UMP kinase, EC 2.7.4.4, 2.7.4.14, 2.7.4.22
   ATP + UMP ⇌ ADP + UDP  (cytosol)
   Genes: PAS_chr2-1_0543

60. uridine kinase (GTP:Uridine), EC 2.7.1.48
   GTP + uridine → h+ + UMP + GDP  (cytosol)
   Genes: PAS_chr2-1_0770 or PAS_chr1-4_0460

61. cytidylate kinase (CMP), EC 2.7.4.14
   ATP + CMP ⇌ ADP + CDP  (cytosol)
   Genes: PAS_chr2-1_0543

62. nucleoside-diphosphate kinase (ATP:CDP), EC 2.7.4.6
   ATP + CDP ⇌ ADP + CTP  (cytosol)
   Genes: PAS_chr2-2_0059

63. ribonucleoside-diphosphate reductase (CDP), EC 1.17.4.1
   CDP + reduced thioredoxin → H2O + DCDP + oxidized thioredoxin  (cytosol)
   Genes: PAS_chr1-1_0282 and PAS_chr4_0197 and PAS_chr2-1_0209 and PAS_chr1-1_0282

64. cytidylate kinase (dCMP), EC 2.7.4.14
   ATP + DCMP ⇌ ADP + DCDP  (cytosol)
   Genes: PAS_chr2-1_0543

65. nucleoside-diphosphate kinase (ATP:dCDP), EC 2.7.4.6
   ATP + DCDP ⇌ ADP + DCTP  (cytosol)
   Genes: PAS_chr2-2_0059

66. thioredoxin reductase (NADPH), EC 1.8.1.9
   h+ + Nicotinamide adenine dinucleotide phosphate - reduced + oxidized thioredoxin → Nicotinamide adenine dinucleotide phosphate + reduced thioredoxin  (cytosol)
   Genes: PAS_chr2-2_0480

67. ribonucleoside-diphosphate reductase (ADP), EC 1.17.4.1
   ADP + reduced thioredoxin → H2O + DADP + oxidized thioredoxin  (cytosol)
   Genes: PAS_chr1-1_0282 and PAS_chr4_0197 and PAS_chr2-1_0209 and PAS_chr1-1_0282

68. deoxyadenylate kinase, EC 2.7.4.3
   ATP + DAMP ⇌ ADP + DADP  (cytosol)
   Genes: PAS_chr3_0257 or PAS_chr2-1_0493

69. nucleoside-diphosphate kinase (ATP:dADP), EC 2.7.4.6
   ATP + DADP ⇌ ADP + DATP  (cytosol)
   Genes: PAS_chr2-2_0059

70. ribonucleoside-diphosphate reductase (GDP), EC 1.17.4.1
   GDP + reduced thioredoxin → H2O + DGDP + oxidized thioredoxin  (cytosol)
   Genes: PAS_chr1-1_0282 and PAS_chr4_0197 and PAS_chr2-1_0209 and PAS_chr1-1_0282

71. deoxyguanylate kinase (dGMP:ATP), EC 2.7.4.8
   ATP + DGMP ⇌ ADP + DGDP  (cytosol)
   Genes: PAS_chr2-2_0219

72. nucleoside-diphosphate kinase (ATP:dGDP), EC 2.7.4.6
   ATP + DGDP ⇌ ADP + DGTP  (cytosol)
   Genes: PAS_chr2-2_0059

73. ribonucleoside-diphosphate reductase (UDP), EC 1.17.4.1
   UDP + reduced thioredoxin → H2O + oxidized thioredoxin + DUDP  (cytosol)
   Genes: PAS_chr1-1_0282 and PAS_chr4_0197 and PAS_chr2-1_0209 and PAS_chr1-1_0282

74. nucleoside-diphosphate kinase (ATP:dUDP), EC 2.7.4.6
   ATP + DUDP ⇌ ADP + DUTP  (cytosol)
   Genes: PAS_chr2-2_0059

75. dUTP diphosphatase, EC 3.6.1.23
   H2O + DUTP → diphosphate + h+ + DUMP  (cytosol)
   Genes: PAS_chr2-1_0478

76. 5'-nucleotidase (dUMP), EC 3.1.3.5
   H2O + DUMP → phosphate + deoxyuridine  (cytosol)
   Genes: PAS_chr2-1_0685

77. dCMP deaminase, EC 3.5.4.12
   H2O + h+ + DCMP ⇌ ammonium + DUMP  (cytosol)
   Genes: PAS_chr1-1_0163

78. thymidylate synthase, EC 2.1.1.45
   5,10-methylenetetrahydrofolate + DUMP → 7,8-dihydrofolate + DTMP  (cytosol)
   Genes: PAS_chr3_0996

79. 5'-nucleotidase (dTMP), EC 3.1.3.5
   H2O + DTMP → phosphate + thymidine  (cytosol)
   Genes: PAS_chr2-1_0685

80. dTMP kinase, EC 2.7.4.9
   ATP + DTMP ⇌ ADP + DTDP  (cytosol)
   Genes: PAS_chr3_0262

81. nucleoside-diphosphate kinase (ATP:dTDP), EC 2.7.4.6
   ATP + DTDP ⇌ ADP + DTTP  (cytosol)
   Genes: PAS_chr2-2_0059

82. GMP synthase, EC 6.3.5.2
   H2O + l-glutamine + ATP + xanthosine 5'-phosphate → diphosphate + 2 h+ + l-glutamate + AMP + GMP  (cytosol)
   Genes: PAS_chr1-3_0191

83. nucleoside-diphosphate kinase (ATP:GDP), EC 2.7.4.6
   ATP + GDP ⇌ ADP + GTP  (cytosol)
   Genes: PAS_chr2-2_0059

84. nucleoside-diphosphate kinase (ATP:UDP), EC 2.7.4.6
   ATP + UDP ⇌ ADP + UTP  (cytosol)
   Genes: PAS_chr2-2_0059

85. CTP synthase (glutamine), EC 6.3.4.2
   H2O + l-glutamine + ATP + UTP → 2 h+ + phosphate + l-glutamate + ADP + CTP  (cytosol)
   Genes: PAS_chr4_0994

86. CTP synthase (NH3), EC 6.3.4.2
   ammonium + ATP + UTP → 2 h+ + phosphate + ADP + CTP  (cytosol)
   Genes: PAS_chr4_0994

87. 5'-nucleotidase (CMP), EC 3.1.3.5
   H2O + CMP → phosphate + cytidine  (cytosol)
   Genes: PAS_chr1-3_0130 or PAS_chr2-1_0685

88. cytidine kinase (ATP), EC 2.7.1.48
   ATP + cytidine → h+ + ADP + CMP  (cytosol)
   Genes: PAS_chr2-1_0770 or PAS_chr1-4_0460

89. cytidine deaminase, EC 3.5.4.5
   H2O + h+ + cytidine → ammonium + uridine  (cytosol)
   Genes: PAS_chr3_0726

90. cytidine kinase (GTP), EC 2.7.1.48
   GTP + cytidine → h+ + GDP + CMP  (cytosol)
   Genes: PAS_chr2-1_0770 or PAS_chr1-4_0460

91. orotidine-5'-phosphate decarboxylase, EC 4.1.1.23
   h+ + orotidine 5'-phosphate → CO2 + UMP  (cytosol)
   Genes: PAS_chr3_0381

92. orotate phosphoribosyltransferase, EC 2.4.2.10
   diphosphate + orotidine 5'-phosphate ⇌ 5-phospho-alpha-d-ribose 1-diphosphate + orotate  (cytosol)
   Genes: PAS_chr3_1197

93. glutamine phosphoribosyldiphosphate amidotransferase, EC 2.4.2.14
   H2O + l-glutamine + 5-phospho-alpha-d-ribose 1-diphosphate → diphosphate + l-glutamate + 5-phospho-beta-d-ribosylamine  (cytosol)
   Genes: PAS_chr1-1_0430

94. phosphoribosylglycinamide synthase, EC 6.3.4.13
   ATP + glycine + 5-phospho-beta-d-ribosylamine ⇌ h+ + phosphate + ADP + n1-(5-phospho-d-ribosyl)glycinamide  (cytosol)
   Genes: PAS_chr3_0770

95. phosphoribosylglycinamide formyltransferase, irreversible, EC 2.1.2.2
   10-formyltetrahydrofolate + n1-(5-phospho-d-ribosyl)glycinamide → h+ + tetrahydrofolate + n2-formyl-n1-(5-phospho-d-ribosyl)glycinamide  (cytosol)
   Genes: PAS_chr2-1_0121

96. phosphoribosylformylglycinamidine synthase, EC 6.3.5.3
   H2O + l-glutamine + ATP + n2-formyl-n1-(5-phospho-d-ribosyl)glycinamide → h+ + phosphate + l-glutamate + ADP + 2-(formamido)-n1-(5-phospho-d-ribosyl)acetamidine  (cytosol)
   Genes: PAS_chr1-4_0551

97. phosphoribosylaminoimidazole synthase, EC 6.3.3.1
   ATP + 2-(formamido)-n1-(5-phospho-d-ribosyl)acetamidine → phosphate + ADP + 5-amino-1-(5-phospho-d-ribosyl)imidazole  (cytosol)
   Genes: PAS_chr3_0770

98. phosphoribosylaminoimidazole carboxylase, EC 4.1.1.21
   CO2 + 5-amino-1-(5-phospho-d-ribosyl)imidazole ⇌ h+ + 5-amino-1-(5-phospho-d-ribosyl)imidazole-4-carboxylate  (cytosol)
   Genes: PAS_chr3_0085

99. phosphoribosylaminoimidazolesuccinocarboxamide synthase, EC 6.3.2.6
   ATP + l-aspartate + 5-amino-1-(5-phospho-d-ribosyl)imidazole-4-carboxylate ⇌ 2 h+ + phosphate + ADP + (s)-2-[5-amino-1-(5-phospho-d-ribosyl)imidazole-4-carboxamido]succinate  (cytosol)
   Genes: PAS_chr1-4_0450

Genes: PAS_chr2-2_0059, PAS_chr2-1_0685, PAS_chr1-4_0566, PAS_FragB_0008, PAS_chr2-1_0454, PAS_chr4_0692, PAS_chr1-4_0426, PAS_chr3_0257, PAS_chr2-1_0493, PAS_chr2-1_0111, PAS_chr4_0994, PAS_chr3_0726, PAS_chr4_0021, PAS_chr1-1_0063, PAS_chr2-2_0017, PAS_chr1-3_0130, PAS_chr1-1_0132, PAS_chr4_0284, PAS_chr4_0197, PAS_chr1-1_0282, PAS_chr2-1_0209, PAS_chr2-1_0543, PAS_chr2-1_0760, PAS_chr2-1_0547, PAS_chr2-1_0770, PAS_chr1-4_0460, PAS_chr4_0356, PAS_chr2-2_0112, PAS_chr1-4_0329, PAS_chr1-4_0015, PAS_chr2-2_0067, PAS_chr2-2_0162, PAS_chr3_1138, PAS_chr2-2_0329, PAS_chr4_0613, PAS_chr2-1_0660, PAS_chr3_0085, PAS_c121_0009, PAS_chr2-2_0142, PAS_chr1-1_0323, PAS_chr2-1_0047, PAS_chr1-1_0163, PAS_chr2-2_0219, PAS_chr2-1_0593, PAS_chr3_0262, PAS_chr2-1_0478, PAS_chr2-1_0121, PAS_chr1-1_0430, PAS_chr1-3_0191, PAS_chr1-4_0524, PAS_chr1-4_0520, PAS_chr3_0887, PAS_chr2-1_0681, PAS_chr3_0381, PAS_chr3_1197, PAS_chr3_0770, PAS_chr1-4_0450, PAS_chr1-4_0551, PAS_chr3_0996, PAS_chr2-2_0480, PAS_chr1-1_0262

Subsystem: Nucleotide Metabolism